One subsystem of 6C06 (sirno/niche_expansion_data), a genome-scale metabolic model of an organism or community that the file does not name: 3 reactions and 2 genes.
The model file names no subsystems; reactions are grouped by the subsystem or pathway that their identifiers have in BiGG, VMH, KEGG or MetaCyc, so a group may be only a fragment of its pathway.

reaction | equation | compartment | EC | gene rule | PMID
Acyl CoA dehydrogenase  decanoyl CoA | NAD+ + Decanoyl CoA <-> Trans-Dec-2-enoyl-CoA + H+ + NADH | cytosol | 1.1.1, 1.3.99.3 | SEED_fig_67572_6_peg_648 | -
Acyl CoA dehydrogenase  dodecanoyl CoA | NAD+ + Dodecanoyl CoA n C120CoA <-> H+ + NADH + Trans Dodec 2 enoyl CoA | cytosol | - | SEED_fig_67572_6_peg_648 | -
B-ketoacyl synthetase (n-C14:0) | Acetyl-CoA + 17 H+ + 6 Malonyl-CoA + 12 NADPH -> 6 CO2 + 7 CoA + 5 H2O + 12 NADP+ + Tetradecanoate (n-C14:0) | cytosol | 2.3.1.41 | SEED_fig_67572_6_peg_3051 | -

Subsystem: Lipids